SRR9220801.asm1 (Gibbons-Lab/2021_microbiome_course_data): Aromatic Acid Breakdown
Organism: an organism or community that the file does not name
4 reactions and 7 genes.
The model file names no subsystems; reactions are grouped by the subsystem or pathway that their identifiers have in BiGG, VMH, KEGG or MetaCyc, so a group may be only a fragment of its pathway.

1. HPA permease
   3 Hydroxyphenylacetic acid C8H8O3 [periplasm] + H+ [periplasm] => 3 Hydroxyphenylacetic acid C8H8O3 [cytosol] + H+ [cytosol]
   Genes: k141_115_42

2. HPA monooxygenase, EC 1.14.13.3, 1.14.14.9
   3 Hydroxyphenylacetic acid C8H8O3 + H+ + Nicotinamide adenine dinucleotide - reduced + O2 => 3-4-Dihydroxyphenylacetate + H2O + Nicotinamide adenine dinucleotide  (cytosol)
   Genes: k141_245_128

3. OPET decarboxylase
   5-Carboxy-2-oxohept-3-enedioate + H+ => 2-Hydroxyhepta-2-4-dienedioate + CO2  (cytosol)
   Genes: k141_286_7

4. Phenylacetic acid transport via outer membrane porin
   Phenylacetic acid [extracellular space] <=> Phenylacetic acid [periplasm]
   Genes: k141_115_25 or k141_151_21 or k141_267_1 or k141_299_20